# Cardiolipin Biosynthesis CL(i-12:0/a-13:0/i-13:0/i-13:0)[rac] (SMP0357002)

Organism: Homo sapiens
Category: Metabolite Pathway / Metabolic

## Reactions among these elements
1. Dihydroxyacetone phosphate + NADH => Glycerol 3-phosphate + NAD; catalyst: Glycerol-3-phosphate dehydrogenase [NAD(+)], cytoplasmic (GPD1)
2. Isododecanoyl-CoA + Glycerol 3-phosphate => Coenzyme A + LysoPA(i-12:0/0:0); catalyst: Glycerol-3-phosphate acyltransferase (GPAM)
3. LysoPA(i-12:0/0:0) + Anteisotridecanoyl-CoA => PA(i-12:0/a-13:0) + Coenzyme A; catalyst: 1-Acyl-sn-glycerol-3-phosphate acyltransferase epsilon (AGPAT5)
4. Cytidine triphosphate + PA(i-12:0/a-13:0) => Pyrophosphate + CDP-DG(i-12:0/a-13:0); catalyst: Phosphatidate cytidylyltransferase 2 (CDS2)
5. CDP-DG(i-12:0/a-13:0) + Glycerol 3-phosphate => PGP(i-12:0/a-13:0) + Cytidine monophosphate; catalyst: CDP-diacylglycerol--glycerol-3-phosphate 3-phosphatidyltransferase, mitochondrial (PGS1)

## Proteins
Glycerol-3-phosphate dehydrogenase [NAD(+)], cytoplasmic (GPD1, P21695); 1-Acyl-sn-glycerol-3-phosphate acyltransferase epsilon (AGPAT5, Q9NUQ2); Phosphatidate cytidylyltransferase 2 (CDS2, O95674); CDP-diacylglycerol--glycerol-3-phosphate 3-phosphatidyltransferase, mitochondrial (PGS1, Q32NB8); Phosphatidylglycerophosphatase and protein-tyrosine phosphatase 1 (PTPMT1, Q8WUK0); Cardiolipin synthase (CRLS1, Q9UJA2); Glycerol-3-phosphate acyltransferase

## Genes in the diagram
GPAM

## Metabolites
Anteisotridecanoyl-CoA; CDP-DG(i-12:0/a-13:0); CDP-DG(i-13:0/i-13:0); Coenzyme A; Cytidine monophosphate; Cytidine triphosphate; Dihydroxyacetone phosphate; Glycerol 3-phosphate; Hydrogen Ion; Isododecanoyl-CoA; LysoPA(i-12:0/0:0); NAD; NADH; PA(i-12:0/a-13:0); PG(16:0/16:0); PGP(i-12:0/a-13:0); Phosphate; Pyrophosphate; Water

## Description
Cardiolipin (CL) is an important component of the inner mitochondrial membrane where it constitutes about 20% of the total lipid composition. It is essential for the optimal function of numerous enzymes that are involved in mitochondrial energy metabolism (Wikipedia). Cardiolipin biosynthesis occurs mainly in the mitochondria, but there also exists an alternative synthesis route for CDP-diacylglycerol that takes place in the endoplasmic reticulum. This second route may supplement this pathway. All membrane-localized enzymes are coloured dark green in the image. First, dihydroxyacetone phosphate (or glycerone phosphate) from glycolysis is used by the cytosolic enzyme glycerol-3-phosphate dehydrogenase [NAD(+)] to synthesize sn-glycerol 3-phosphate. Second, the mitochondrial outer membrane enzyme glycerol-3-phosphate acyltransferase esterifies an acyl-group to the sn-1 position of sn-glycerol 3-phosphate to form 1-acyl-sn-glycerol 3-phosphate (lysophosphatidic acid or LPA). Third, the enzyme 1-acyl-sn-glycerol-3-phosphate acyltransferase converts LPA into phosphatidic acid (PA or 1,2-diacyl-sn-glycerol 3-phosphate) by esterifying an acyl-group to the sn-2 position of the glycerol backbone. PA is then transferred to the inner mitochondrial membrane to continue cardiolipin synthesis. Fourth, magnesium-dependent phosphatidate cytidylyltransferase catalyzes the conversion of PA into CDP-diacylglycerol. Fifth, CDP-diacylglycerol--glycerol-3-phosphate 3-phosphatidyltransferase synthesizes phosphatidylglycerophosphate (PGP). Sixth, phosphatidylglycerophosphatase and protein-tyrosine phosphatase dephosphorylates PGP to form phosphatidylglycerol (PG). Last, cardiolipin synthase catalyzes the synthesis of cardiolipin by transferring a phosphatidyl group from a second CDP-diacylglycerol to PG. It requires a divalent metal cation cofactor.

## References
PMID 16678169, PMID 21173190, PMID 22409430, PMID 16460752, PMID 24549054, PMID 7772607, PMID 14702039, PMID 17974005